fatty acid beta-oxidation II (peroxisome) in Francisella tularensis subsp. tularensis str. SCHU S4 substr. NR-28534
Subsystem of 1341656.4 (emmamglass/Bacterial_Pathogens_GENRE_Database), a genome-scale metabolic model of Francisella tularensis subsp. tularensis str. SCHU S4 substr. NR-28534. It holds 3 reactions and 1 gene.
The model file names no subsystems; reactions are grouped by the subsystem or pathway that their identifiers have in BiGG, VMH, KEGG or MetaCyc, so a group may be only a fragment of its pathway.
Gene identifiers with a prefix, such as ftu:FTT_1529, appear to be sequence matches in KEGG and can belong to other species.

reaction | equation | compartment | EC | gene rule | PMID
Acyl-Coa Oxidase | O2 + Myristoyl-CoA -> (2E)-Tetradecenoyl-CoA + H2O2 | cytosol | 1.3.3.6 | ftu:FTT_1529 | -
Acyl-Coa Oxidase | O2 + Palmitoyl-CoA -> (2E)-Hexadecenoyl-CoA + H2O2 | cytosol | 1.3.3.6 | ftu:FTT_1529 | -
Acyl-Coa Oxidase | O2 + Hexanoyl-CoA -> (2E)-Hexenoyl-CoA + H2O2 | cytosol | 1.3.3.6 | ftu:FTT_1529 | -